A KEGG organism pathway
Organism: Paenibacillus sp. FSL R7-0331 (Prokaryotes > Bacteria > Bacilli > Paenibacillus)
Derived from the reference map by orthology, which does not show that the pathway is active here.

[Reactions]
- UDP-glucose => UDP-glucuronate. UDP-glucose + H2O + 2 NAD+ <=> UDP-glucuronate + 2 NADH + 2 H+ (R00286, EC 1.1.1.22). Catalysed by UDPglucose 6-dehydrogenase: R70331_04665.
- beta-D-Glucuronoside => D-Glucuronate. H2O + beta-D-Glucuronoside <=> D-Glucuronate + Alcohol (R01478, EC 3.2.1.31). Catalysed by beta-glucuronidase: R70331_06105.
- L-Ribulose 5-phosphate <=> D-Xylulose 5-phosphate (R05850, EC 5.1.3.4). Catalysed by L-ribulose-5-phosphate 4-epimerase: araD (R70331_30855).
- D-Glucuronolactone <=> D-Glucarate. D-Glucuronolactone + NAD+ + 2 H2O <=> D-Glucarate + NADH + H+ (R02957, EC 1.2.1.3). Catalysed by aldehyde dehydrogenase (NAD+): R70331_26860.
- 2,5-Dioxopentanoate <=> 2-Oxoglutarate. 2,5-Dioxopentanoate + NADP+ + H2O <=> 2-Oxoglutarate + NADPH + H+ (R00264, EC 1.2.1.3). Catalysed by aldehyde dehydrogenase (NAD+): R70331_26860.
- D-Galacturonate => D-Galactaro-1,5-lactone. D-Galacturonate + NAD+ <=> D-Galactaro-1,5-lactone + NADH + H+ (R10841, EC 1.1.1.203). Catalysed by uronate dehydrogenase: R70331_26750.

This pathway is Ascorbate and aldarate metabolism - Paenibacillus sp. FSL R7-0331.
KEGG pathway paee00053
Class: Metabolism > Carbohydrate metabolism
